AGORA2 Escherichia coli DEC13A, a genome-scale metabolic model of Escherichia coli DEC13A: subsystems with one or two reactions

Zeatin biosynthesis
- ATP + Dimethylallyl diphosphate + H+ <=> Isopentenyladenosine-5-triphosphate + Diphosphate in the cytosol. 2-Isopentenyl-diphosphate:ATP delta2-isopentenyltransferase, encoded by WP_000764731.1 or BE02_RS05440.
- ADP + Dimethylallyl diphosphate + H+ <=> Isopnetenyladenosine-5-diphosphate + Diphosphate in the cytosol. 2-Isopentenyl-diphosphate:ADP delta2-isopentenyltransferase, encoded by WP_000764731.1 or BE02_RS05440.

Toluene degradation
- (Hydroxymethylphenyl)succinyl-CoA + NAD+ <=> Benzoylsuccinyl-CoA + H+ + NADH in the cytosol. (3S)-3-Hydroxyacyl-CoA:NAD+ oxidoreductase, encoded by BE02_RS09705 or BE02_RS02175.
- 4-Methylmuconolactone <=> 3-Methylmuconolactone in the cytosol. 4-Carboxymethyl-4-methylbut-2-en-1,4-olide methylmutase, encoded by WP_001295318.1.

Carbon fixation pathways in prokaryotes
- 3-hydroxypropanoyl-CoA(4-) <=> H2O + acryloyl-CoA(4-) in the cytosol. 3-Hydroxypropionyl-CoA hydro-lyase, encoded by (BE02_RS02175 or BE02_RS09705) or (WP_001069464.1 or BE02_RS12225).

Glycine, serine and threonine metabolism
- 2-Aminobut-2-enoate + H2O <=> 2-Oxobutanoate + Ammonium in the cytosol. 2-Aminobut-2-enoate aminohydrolase (spontaneous), encoded by BE02_RS11715.

Ether lipid metabolism
- Acyl coenzyme A + 1-Alkenylglycerophosphocholine <=> Choline plasmalogen + CoA + H+ in the cytosol. Acyl-CoA:1-O-alk-1-enyl-glycero-3-phosphocholine 2-O-acyltransferase, encoded by WP_001213855.1.

Atrazine degradation
- Biuret + H2O <=> Allophanate + Ammonium in the cytosol. biuret amidohydrolase, encoded by BE02_RS04915 or WP_000114984.1.
- Biuret + H2O + H+ <=> CO2 + Ammonium + Urea in the cytosol. Biuret amidohydrolase, encoded by WP_000114984.1 or BE02_RS04915.

Transport, extracellular
- Benzamide [extracellular space] <=> Benzamide [periplasm]. Benzamide diffusion extracellular to periplasm, no gene assigned.

C5-branched dibasic acid metabolism
- (3S)-Citryl-CoA <=> Acetyl-CoA + H+ + Oxaloacetate in the cytosol. (3S)-citryl-CoA oxaloacetate-lyase (acetyl-CoA-forming), encoded by WP_000478706.1 or BE02_RS15500.

Oxidative phosphorylation
- 2 Ferrocytochrome C + Hydrogen peroxide + 2 H+ => 2 Ferricytochrome c + 2 H2O in the cytosol. Cytochrome c peroxidase (EC 1.11.1.5), encoded by WP_000784825.1.
- H2O + Diphosphate => H+ + 2 phosphate in the cytosol. Inorganic Diphosphatase (EC 3.6.1.1), encoded by WP_000055075.1 or BE02_RS21265.

Steroid metabolism
- 25(S)-trihydroxycoprostanoyl-CoA + NAD+ <=> 3a,7a-Dihydroxy-5b-24-oxocholestanoyl-CoA + H+ + NADH in the cytosol. 3alpha,7alpha,24-trihydroxy-5beta-cholestanoyl-CoA oxidoreductase (NAD), encoded by BE02_RS02175 or BE02_RS09705.
- 11-deoxycorticosterone <=> 20-Hydroxy-3-oxopregn-4-en-21-al in the cytosol. 11-Deoxycorticosterone ketol-isomerase, encoded by BE02_RS07515 or WP_000724150.1.

Biosynthesis of siderophore group nonribosomal peptides
- H2O + Isochorismate => 2,3-Dihydro-2,3-dihydroxybenzoate + Pyruvate in the cytosol. isochorismatase (EC 3.3.2.1), encoded by BE02_RS17900 or WP_001007142.1.
- 2,3-Dihydro-2,3-dihydroxybenzoate + NAD+ <=> 2,3-Dihydroxybenzoate + H+ + NADH in the cytosol. 2,3-dihydro-2,3-dihydroxybenzoate dehydrogenase (EC 1.3.1.28), encoded by BE02_RS17895.

Polyketide sugar unit biosynthesis
- CDP-4-dehydro-3-6-dideoxy-D-glucose + H2O + NAD+ <=> CDP-4-dehydro-6-deoxy-D-glucose + H+ + NADH in the cytosol. CDP-4-dehydro-3,6-dideoxy-D-glucose:NAD+ 3-oxydoreductase, encoded by WP_000667016.1.
- CDP-4-dehydro-3-6-dideoxy-D-glucose + H2O + NADP+ <=> CDP-4-dehydro-6-deoxy-D-glucose + H+ + NADPH in the cytosol. CDP-4-dehydro-3,6-dideoxy-D-glucose:NADP+ 3-oxydoreductase, encoded by WP_000667016.1.

Nicotine degradation
- 2,3-Dimethylmalate <=> Propionate + Pyruvate in the cytosol. 2,3-Dimethylmalate pyruvate-lyase, encoded by WP_000639991.1.

Primary amine metabolism
- FAD + H2O + trimethylamine => FADH2 + H+ + Trimethylamine N-oxide in the cytosol. NADH:trimethylamine-N-oxide oxidoreductase, irreversible, encoded by BE02_RS12060 or BE02_RS15955.
- 2 H+ + NADH + Trimethylamine N-oxide => H2O + NAD+ + trimethylamine in the cytosol. NADH:trimethylamine-N-oxide oxidorductase, irreversible, encoded by BE02_RS12060 or BE02_RS15955.

Diterpenoid biosynthesis
- 2-Oxoglutarate + Gibberellin A9 + O2 <=> CO2 + Gibberellin A4 + Succinate in the cytosol. (Gibberellin-9),2-oxoglutarate:oxygen oxidoreductase (3beta-hydroxylating), encoded by WP_000004027.1.
- 2-Oxoglutarate + Gibberellin 20 + O2 => CO2 + Gibberellin 1 + Succinate in the cytosol. (Gibberellin-20),2-oxoglutarate:oxygen oxidoreductase (3beta-hydroxylating), encoded by WP_000004027.1.

Heparan sulfate degradation
- H2O + Lactulose => D-Fructose + D-Galactose in the cytosol. B-galactosidase (Lactulose), encoded by 868196.3.554_12.peg.

tRNA Charging
- L-Glutamyl-tRNA(Glu) + H+ + NADPH => L-Glutamate 1-semialdehyde + NADP+ + tRNA (Glu) in the cytosol. glutamyl-tRNA reductase (EC 1.2.1.70), encoded by BE02_RS15045 or WP_000173200.1.
- ATP + L-glutamate + tRNA (Glu) => AMP + L-Glutamyl-tRNA(Glu) + Diphosphate in the cytosol. Glutamyl-tRNA synthetase (EC 6.1.1.17), encoded by BE02_RS09485.

Glycosphingolipid metabolism
- gibberellin A1(1-) + H2O => GA2 + D-Galactose in the cytosol. Beta-Galactosidase (EC 3.2.1.23), encoded by BE02_RS19010.

Arachidonic acid metabolism
- 5(S)-HPETE(1-) + 2 Reduced glutathione => 5(S)-HETE + Oxidized glutathione + H2O in the cytosol. Glutathione Peroxidase (EC 1.11.1.9), encoded by WP_001154183.1 or BE02_RS13100.

Bile acid synthesis
- 3a,7a-Dihydroxy-5b-24-oxocholestanoyl-CoA + CoA => chenodeoxycholoyl coenzyme a + Propanoyl-CoA in the cytosol. Propanoyl Coenzyme A C-Acyltransferase cytosolic, encoded by BE02_RS19020 or WP_001361018.1.
- NAD+ + 5beta-cholestane-3alpha,7alpha,26-triol <=> H+ + NADH + 3alpha,7alpha-dihydroxy-5beta-cholestan-26-al in the cytosol. Alcohol Dehydrogenase Bile Acid Biosynthesis, encoded by BE02_RS03450 or WP_001345756.1 or BE02_RS19095 or BE02_RS02015 or BE02_RS14905 or WP_000737353.1 or BE02_RS21095.

Taurine and hypotaurine metabolism
- L-cysteate(1-) + H+ => CO2 + Taurine in the cytosol. 3-Sulfoalanine Carboxy-Lyase (EC 4.1.1.15, 4.1.1.29), encoded by WP_001295380.1 or WP_000978647.1.
- L-arginine + Taurine <=> Ornithine + Taurocyamine in the cytosol. L-arginine:taurine amidinotransferase, encoded by BE02_RS16800 or BE02_RS20510 or BE02_RS01460 or BE02_RS09230 or WP_000130189.1.

Histone phosphorylation
- Protein serine <=> [Protein]-D-serine in the cytosol. [Protein]-L-serine epimerase, encoded by BE02_RS01360 or WP_000201827.1.
- ATP + Protein histidine => ADP + H+ + Protein N-pros-phosphohistidine in the cytosol. ATP:protein-L-histidine N(pi)-phosphotransferase, encoded by WP_000095707.1 or BE02_RS09925 or BE02_RS05745.

Limonene and pinene degradation
- cis-2-Methyl-5-isopropylhexa-2,5-dienal + H2O + NAD+ <=> cis-2-Methyl-5-isopropylhexa-2,5-dienoic acid + 2 H+ + NADH in the cytosol. cis-2-Methyl-5-isopropylhexa-2,5-dienal dehydrogenase, encoded by WP_001289162.1 or BE02_RS04265 or WP_000799956.1.
- H2O + NAD+ + trans-2-Methyl-5-isopropylhexa-2,5-dienal <=> 2 H+ + NADH + trans-2-Methyl-5-isopropylhexa-2,5-dienoic acid in the cytosol. trans-2-Methyl-5-isopropylhexa-2,5-dienal dehydrogenase, encoded by WP_001289162.1 or WP_000799956.1 or BE02_RS04265.

Naphthalene degradation
- 2-Methylnaphthalene + Fumarate => Naphthyl-2-methyl-succinic acid in the cytosol. Spore photoproduct lyase (EC 4.1.99.-), encoded by WP_001076997.1.
- Naphthyl-2-methyl-succinic acid + Succinyl-CoA <=> Naphthyl-2-methyl-succinyl-CoA + Succinate in the cytosol. Acetyl-CoA:acetoacetyl-CoA transferase, alpha subunit (EC 2.8.3.8) (EC 2.8.3.-), encoded by (BE02_RS10285 or BE02_RS13195) and (BE02_RS10280 or BE02_RS13195).

D-Arginine and D-ornithine metabolism
- Ornithine <=> D-ornithinium(1+) in the cytosol. Ornithine racemase, encoded by BE02_RS09705 or BE02_RS02175.

Cyanoamino acid metabolism
- (Z)-Phenylacetaldehyde oxime <=> Benzyl cyanide + H2O in the cytosol. (Z)-phenylacetaldehyde-oxime hydro-lyase, encoded by WP_000197825.1 or BE02_RS15150 or BE02_RS00840.

CoA catabolism
- H2O + pantetheine => cysteaminium + (R)-Pantothenate in the cytosol. (R)-Pantetheine Amidohydrolase (EC 3.5.1.92), encoded by BE02_RS12720 or WP_000368492.1.
- N-[(R)-pantothenoyl]-L-cysteinate + ATP <=> N-((R)-4-Phosphopantothenoyl)-L-cysteine + ADP + H+ in the cytosol. ATP:Pantothenate 4-Phosphotransferase (EC 2.7.1.33), encoded by BE02_RS01300.

Lipoate metabolism
- ATP + Lipoate <=> lipoyl-AMP(1-) + Diphosphate in the cytosol. RE1944 (EC 2.3.1.65), encoded by BE02_RS20630 or BE02_RS20625.

Carbon fixation in photosynthetic organisms
- H2O + Sedoheptulose 1,7-bisphosphate => phosphate + Sedoheptulose 7-phosphate in the cytosol. Sedoheptulose 1,7-bisphosphate 1-phosphohydrolase, encoded by BE02_RS11250.

Isoquinoline alkaloid biosynthesis
- S-Adenosyl-L-methionine + Phospholipid olefinic fatty acid <=> S-Adenosyl-L-homocysteine + H+ + Phospholipid methylene fatty acid in the cytosol. S-Adenosyl-L-methionine:unsaturated-phospholipid methyltransferase, encoded by BE02_RS02230.

Selenoamino acid metabolism
- H2O + Se-Adenosylselenohomocysteine => Adenosine + Selenohomocysteine in the cytosol. Se-Adenosylselenohomocysteine Hydrolase (EC 3.3.1.1), encoded by WP_001007142.1.
- ATP + H2O + Selenide => AMP + phosphate + Selenophosphate in the cytosol. Selenophosphate Synthase (EC 2.7.9.3), encoded by BE02_RS12620 or (WP_001299203.1 or WP_000371934.1).